# De Novo Triacylglycerol Biosynthesis TG(10:0/i-15:0/i-19:0) (SMP0108878, PW109921)

Organism: Bos taurus
Category: Metabolic

## Description
A triglyceride (TG, triacylglycerol, TAG, or triacylglyceride) is an ester derived from glycerol and three fatty acids. Triglycerides are the main constituents of body fat in humans and other animals, as well as vegetable fat. They are also present in the blood to enable the bidirectional transference of adipose fat and blood glucose from the liver, and are a major component of human skin oils (Wikipedia). De novo biosynthesis of triglycerides is also known as the phosphatidic acid pathway, and it is mainly associated with the liver and adipose tissue. All membrane-localized enzymes are coloured dark green in the image. First, dihydroxyacetone phosphate (or glycerone phosphate) from glycolysis is used by the cytosolic enzyme glycerol-3-phosphate dehydrogenase [NAD(+)] to synthesize sn-glycerol 3-phosphate. Second, the mitochondrial outer membrane enzyme glycerol-3-phosphate acyltransferase esterifies an acyl-group to the sn-1 position of sn-glycerol 3-phosphate to form 1-acyl-sn-glycerol 3-phosphate (lysophosphatidic acid or LPA). The next three steps are localized to the endoplasmic reticulum membrane. The enzyme 1-acyl-sn-glycerol-3-phosphate acyltransferase converts LPA into phosphatidic acid (1,2-diacyl-sn-glycerol 3-phosphate) by esterifying an acyl-group to the sn-2 position of the glycerol backbone. Next, magnesium-dependent phosphatidate phosphatase catalyzes the conversion of phosphatidic acid into diacylglycerol. Last, the enzyme diacylglycerol O-acyltransferase synthesizes triacylglycerol from diacylglycerol and a fatty acyl-CoA.

## Proteins
Glycerol-3-phosphate dehydrogenase [NAD(+)], cytoplasmic (GPD1, Q5EA88); Dihydroxyacetone phosphate acyltransferase (GNPAT, A4IF87); Lipin 1 (LPIN1, E1BPE8); Diacylglycerol O-acyltransferase 1 (DGAT1, Q8MK44); 1-acyl-sn-glycerol-3-phosphate acyltransferase alpha (AGPAT1, Q95JH2)

## Metabolites
Coenzyme A; DG(10:0/i-15:0/0:0); Decanoyl-CoA; Dihydroxyacetone phosphate; Glycerol 3-phosphate; Hydrogen Ion; Isononadecanoyl-CoA; Isopentadecanoyl-CoA; LPA(10:0/0:0); NAD; NADH; PA(10:0/i-15:0); Phosphate; TG(10:0/i-15:0/i-19:0); Water

## Reactions and transport
1. NADH + Dihydroxyacetone phosphate + Hydrogen Ion => NAD + Glycerol 3-phosphate; catalysed by Glycerol-3-phosphate dehydrogenase [NAD(+)], cytoplasmic (GPD1)
2. Decanoyl-CoA + Glycerol 3-phosphate => Coenzyme A + LPA(10:0/0:0); catalysed by Dihydroxyacetone phosphate acyltransferase (GNPAT)
3. Transport: LPA(10:0/0:0) [Mitochondrial Outer Membrane] => LPA(10:0/0:0) [Endoplasmic Reticulum Membrane]
4. Isopentadecanoyl-CoA + LPA(10:0/0:0) => Coenzyme A + PA(10:0/i-15:0); catalysed by 1-acyl-sn-glycerol-3-phosphate acyltransferase alpha (AGPAT1)
5. Water + PA(10:0/i-15:0) => DG(10:0/i-15:0/0:0) + Phosphate; catalysed by Lipin 1 (LPIN1)
6. DG(10:0/i-15:0/0:0) + Isononadecanoyl-CoA => Coenzyme A + TG(10:0/i-15:0/i-19:0); catalysed by Diacylglycerol O-acyltransferase 1 (DGAT1)

## Linked pathways
Glycolysis via Dihydroxyacetone phosphate